# Cardiolipin Biosynthesis CL(10:0/14:1(11Z)/15:1(11Z)/23:1(9Z)) (PW004307)

Organism: Saccharomyces cerevisiae S288C
Source: YMDB

## Proteins
Probable 1-acyl-sn-glycerol-3-phosphate acyltransferase (SLC1, YDL052C, P33333); Glycerol-3-phosphate O-acyltransferase 1 (GPT1, YBL011W, P32784); Glycerol-3-phosphate O-acyltransferase 2 (GPT2, YKR067W, P36148); Lysophospholipid acyltransferase (ALE1, YOR175C, Q08548); CDP-diacylglycerol--glycerol-3-phosphate 3-phosphatidyltransferase (PGS1, YCL004W, P25578); Phosphatidate cytidylyltransferase (CDS1, YBR029C, P38221); Cardiolipin synthase (CRD1, YDL142C, Q07560); Lipase 5 (TGL5, YOR081C, Q12043); Lipase 4 (TGL4, YKR089C, P36165); Phosphatidylglycerophosphatase GEP4, mitochondrial (GEP4, YHR100C, P38812); Taz1p (N1NWI7); Cld1p (N1P9W4); Mitochondrial distribution and morphology protein 35 (MDM35, YKL053C-A, O60200); Mitochondrial distribution and morphology protein 10 (MDM10, YAL010C, P18409); Maintenance of mitochondrial morphology protein 1 (MMM1, YLL006W, P41800); Mitochondrial distribution and morphology protein 34 (MDM34, YGL219C, P53083); Phosphatidate cytidylyltransferase, mitochondrial (TAM41, YGR046W, P53230); Protein UPS1, mitochondrial (UPS1, YLR193C, Q05776); Lysophosphatidic acid:oleoyl-CoA acyltransferase 1 (LOA1, YPR139C, Q06508); Mitochondrial distribution and morphology protein 12 (MDM12, YOL009C, Q92328)

## Metabolites
Coenzyme A; Glycerol 3-phosphate; Pyrophosphate; LPA(16:0/0:0); Cytidine triphosphate; Palmityl-CoA; Dihydroxyacetone phosphate; Cytidine monophosphate; NADPH; NADP; hexadec-2-enoyl-CoA; palmitoyl-CoA; hydron; water; phosphate; PA(16:0/16:1(9Z)); CL(10:0/14:1(11Z)/15:1(11Z)/23:1(9Z)); 1-MLCL(0:0/16:0/16:0/16:0); 2-MLCL(16:0/16:0/16:0/0:0); CDP-DG(10:0/14:1(11Z)); CDP-DG(15:1(11Z)/23:1(9Z)); PA(10:0/14:1(11Z)); PGP(16:0/16:0); PG(16:0/16:0); Glycerone phosphate

## Reactions of these enzymes among the pathway's metabolites
1. PA(10:0/14:1(11Z)) + Hydrogen Ion + Cytidine triphosphate => Pyrophosphate + CDP-DG(10:0/14:1(11Z)); enzyme: Phosphatidate cytidylyltransferase (CDS1), Phosphatidate cytidylyltransferase, mitochondrial (TAM41)
2. CDP-DG(10:0/14:1(11Z)) + Glycerol 3-phosphate => PGP(16:0/16:0) + Hydrogen Ion + Cytidine monophosphate; enzyme: CDP-diacylglycerol--glycerol-3-phosphate 3-phosphatidyltransferase (PGS1)
3. PGP(16:0/16:0) + water => phosphate + PG(16:0/16:0); enzyme: Phosphatidylglycerophosphatase GEP4, mitochondrial (GEP4)
4. PG(16:0/16:0) + CDP-DG(15:1(11Z)/23:1(9Z)) => Cytidine monophosphate + Hydrogen Ion + CL(10:0/14:1(11Z)/15:1(11Z)/23:1(9Z)); enzyme: Cardiolipin synthase (CRD1)
5. CL(10:0/14:1(11Z)/15:1(11Z)/23:1(9Z)) => 1-MLCL(0:0/16:0/16:0/16:0); enzyme: Cld1p (N1P9W4)
6. 2-MLCL(16:0/16:0/16:0/0:0) => CL(10:0/14:1(11Z)/15:1(11Z)/23:1(9Z)); enzyme: Taz1p (N1NWI7)